L-carnitine degradation III in an organism or community that the file does not name
Subsystem of B_producta (DriesClose/Validation-PaRMMoSaHN), a genome-scale metabolic model of an organism or community that the file does not name. It holds 4 reactions and 7 genes.

1. (S)-malate:NAD+ oxidoreductase (decarboxylating) (rxn00159_c0), EC 1.1.1.38
   NAD + L-Malate -> CO2 + Pyruvate + NADH  (cytosol)
   Genes: OCPOBL_17460 or OCPOBL_24755

2. oxaloacetate carboxy-lyase (pyruvate-forming) (rxn00162_c0), EC 4.1.1.112, 4.1.1.3, 7.2.4.2
   H+ + Oxaloacetate -> CO2 + Pyruvate  (cytosol)
   Genes: ((OCPOBL_02505 or OCPOBL_06165 or OCPOBL_20970) and OCPOBL_06160) or OCPOBL_17460 or OCPOBL_24755

3. Acetaldehyde:NADP+ oxidoreductase (rxn00507_c0), EC 1.2.1.5
   H2O + NADP + Acetaldehyde -> 2 H+ + NADPH + Acetate  (cytosol)
   Genes: OCPOBL_13455

4. 6-Oxohexanoate:NADP oxidoreductase (rxn03455_c0), EC 1.2.1.4
   H2O + NADP + 6-Oxohexanoate <-> 2 H+ + NADPH + Adipate  (cytosol)
   Genes: OCPOBL_13455

Genes: OCPOBL_17460, OCPOBL_24755, OCPOBL_02505, OCPOBL_06165, OCPOBL_20970, OCPOBL_06160, OCPOBL_13455